Pyruvate metabolism - Chlamydia trachomatis E/Bour
KEGG pathway ctrb00620
Organism: Chlamydia trachomatis E/Bour (Prokaryotes > Bacteria > Chlamydiota > Chlamydia)
Derived from the reference map by orthology, which does not show that the pathway is active here.
Class: Metabolism > Carbohydrate metabolism

Pyruvate oxidation, pyruvate => acetyl-CoA (module M00307, complete in this genome):
1. Pyruvate + Thiamin diphosphate => 2-(alpha-Hydroxyethyl)thiamine diphosphate. Pyruvate + Thiamin diphosphate <=> 2-(alpha-Hydroxyethyl)thiamine diphosphate + CO2 (R00014, EC 1.2.4.1). Catalysed by pyruvate dehydrogenase E1 component subunit alpha: BOUR_00257; pyruvate dehydrogenase E1 component subunit beta: BOUR_00258.
2. 2-(alpha-Hydroxyethyl)thiamine diphosphate + Enzyme N6-(lipoyl)lysine <=> [Dihydrolipoyllysine-residue acetyltransferase] S-acetyldihydrolipoyllysine + Thiamin diphosphate (R03270, EC 1.2.4.1). Catalysed by pyruvate dehydrogenase E1 component subunit alpha: BOUR_00257; pyruvate dehydrogenase E1 component subunit beta: BOUR_00258.
3. [Dihydrolipoyllysine-residue acetyltransferase] S-acetyldihydrolipoyllysine <=> Acetyl-CoA + Enzyme N6-(dihydrolipoyl)lysine. Acetyl-CoA + Enzyme N6-(dihydrolipoyl)lysine <=> CoA + [Dihydrolipoyllysine-residue acetyltransferase] S-acetyldihydrolipoyllysine (R02569, EC 2.3.1.12). Catalysed by pyruvate dehydrogenase E2 component (dihydrolipoyllysine-residue acetyltransferase): BOUR_00259.
* Alternative to steps 1-3: Pyruvate => Acetyl-CoA. Pyruvate + CoA + NAD+ <=> Acetyl-CoA + CO2 + NADH + H+ (R00209, EC 1.2.1.104). Catalysed by pyruvate dehydrogenase E1 component subunit alpha: BOUR_00257; pyruvate dehydrogenase E1 component subunit beta: BOUR_00258; dihydrolipoyl dehydrogenase: BOUR_00594; pyruvate dehydrogenase E2 component (dihydrolipoyllysine-residue acetyltransferase): BOUR_00259.
4. Enzyme N6-(dihydrolipoyl)lysine <=> Enzyme N6-(lipoyl)lysine. Enzyme N6-(dihydrolipoyl)lysine + NAD+ <=> Enzyme N6-(lipoyl)lysine + NADH + H+ (R07618, EC 1.8.1.4). Catalysed by dihydrolipoyl dehydrogenase: BOUR_00594.

Further reactions:
* Oxaloacetate <=> (S)-Malate. (S)-Malate + NAD+ <=> Oxaloacetate + NADH + H+ (R00342, EC 1.1.1.37). Catalysed by malate dehydrogenase: BOUR_00400.
* Phosphoenolpyruvate => Pyruvate. ATP + Pyruvate <=> ADP + Phosphoenolpyruvate (R00200, EC 2.7.1.40). Catalysed by pyruvate kinase: BOUR_00351.
* Acetyl-CoA => Malonyl-CoA. ATP + Acetyl-CoA + HCO3- <=> ADP + Orthophosphate + Malonyl-CoA (R00742, EC 6.4.1.2). Catalysed by acetyl-CoA carboxylase, biotin carboxylase subunit: BOUR_00128; acetyl-CoA carboxylase carboxyl transferase subunit alpha: BOUR_00277; acetyl-CoA carboxylase carboxyl transferase subunit beta: BOUR_00305; acetyl-CoA carboxylase biotin carboxyl carrier protein: BOUR_00127.
* Phosphoenolpyruvate => Pyruvate. Nucleoside triphosphate + Pyruvate <=> NDP + Phosphoenolpyruvate (R02320, EC 2.7.1.40). Catalysed by pyruvate kinase: BOUR_00351.
* Oxaloacetate <=> Phosphoenolpyruvate. GTP + Oxaloacetate <=> GDP + Phosphoenolpyruvate + CO2 (R00431, EC 4.1.1.32). Catalysed by phosphoenolpyruvate carboxykinase (GTP): BOUR_00759.
* Oxaloacetate <=> Phosphoenolpyruvate. ITP + Oxaloacetate <=> IDP + Phosphoenolpyruvate + CO2 (R00726, EC 4.1.1.32). Catalysed by phosphoenolpyruvate carboxykinase (GTP): BOUR_00759.
* (S)-Malate <=> Fumarate. (S)-Malate <=> Fumarate + H2O (R01082, EC 4.2.1.2). Catalysed by fumarate hydratase, class II: BOUR_00918.

Modules complete in this genome:
* Pyruvate oxidation, pyruvate => acetyl-CoA (M00307)
